One subsystem of Fluoroquinolone-degrading microbial community (Dengtongchu/Community_gsmm), a genome-scale metabolic model of an organism or community that the file does not name: 3 reactions and 3 genes.
The model file names no subsystems; reactions are grouped by the subsystem or pathway that their identifiers have in BiGG, VMH, KEGG or MetaCyc, so a group may be only a fragment of its pathway.

reaction | equation | compartment | EC | gene rule | PMID
Alpha,alpha-trehalose-phosphate synthase (UDP-forming) | D-Glucose 6-phosphate + UDPglucose -> H+ + Alpha,alpha'-Trehalose 6-phosphate + UDP | cytosol | 2.4.1.15 | G_MEX5218385_1 | -
Alpha,alpha-trehalose-phosphate synthase (UDP-forming) | D-Glucose 6-phosphate + UDPglucose -> H+ + Alpha,alpha'-Trehalose 6-phosphate + UDP | cytosol | 2.4.1.15 | G_MEX5215520_1 | -
Alpha,alpha-trehalose-phosphate synthase (UDP-forming) | D-Glucose 6-phosphate + UDPglucose -> H+ + Alpha,alpha'-Trehalose 6-phosphate + UDP | cytosol | 2.4.1.15 | G_MEX5281037_1 | -

Genes: G_MEX5218385_1, G_MEX5215520_1, G_MEX5281037_1

Subsystem: trehalose biosynthesis I